One subsystem of BiGGr 562_15210, a genome-scale metabolic model of Escherichia coli (genome 562.15210): 52 reactions and 103 genes.

1. glycerol-3-phosphate dehydrogenase (ubiquinone-8)
   sn-glycerol 3-phosphate(2-) + ubiquinone-8 => glycerone phosphate(2-) + ubiquinol-8  (cytosol)
   Genes: (BDFIMMFB_01520 and BDFIMMFB_01521 and BDFIMMFB_01522) or BDFIMMFB_05034

2. gamma-butyrobetainyl-CoA: carnitine CoA transferase, EC 2.8.3.21
   gamma-butyrobetainyl-CoA(3-) + (R)-carnitine <=> (R)-carnitinyl-CoA(3-) + 4-(trimethylammonio)butanoate  (cytosol)
   Genes: BDFIMMFB_03925

3. crotonobetainyl-CoA: carnitine CoA transferase, EC 2.8.3.21
   (R)-carnitine + (E)-4-(trimethylammonio)but-2-enoyl-CoA(3-) <=> (R)-carnitinyl-CoA(3-) + (E)-4-(trimethylammonio)but-2-enoate  (cytosol)
   Genes: BDFIMMFB_03925

4. Carnityl-CoA dehydratse, EC 4.2.1.149
   (R)-carnitinyl-CoA(3-) <=> (E)-4-(trimethylammonio)but-2-enoyl-CoA(3-) + H2O  (cytosol)
   Genes: BDFIMMFB_03927

5. carnitine-CoA racemase, EC 5.1.1
   (R)-carnitinyl-CoA(3-) <=> (S)-carnitinyl-CoA(3-)  (cytosol)
   Genes: BDFIMMFB_03927

6. Crotonobetaine-CoA Ligase
   ATP(4-) + coenzyme A(4-) + (E)-4-(trimethylammonio)but-2-enoate => ADP(3-) + (E)-4-(trimethylammonio)but-2-enoyl-CoA(3-) + phosphate  (cytosol)
   Genes: BDFIMMFB_03926

7. ATP synthase (four protons for one ATP) (periplasm), EC 3.6.3.14
   ADP(3-) [cytosol] + 4 hydron [periplasm] + phosphate [cytosol] <=> ATP(4-) [cytosol] + H2O [cytosol] + 3 hydron [cytosol]
   Genes: (BDFIMMFB_04680 and (BDFIMMFB_04688 and BDFIMMFB_04686 and BDFIMMFB_04684 and BDFIMMFB_04685 and BDFIMMFB_04687) and (BDFIMMFB_04681 and BDFIMMFB_04683 and BDFIMMFB_04682)) or ((BDFIMMFB_04688 and BDFIMMFB_04686 and BDFIMMFB_04684 and BDFIMMFB_04685 and BDFIMMFB_04687) and (BDFIMMFB_04681 and BDFIMMFB_04683 and BDFIMMFB_04682))

8. polyphosphate kinase
   ATP(4-) + diphosphate(3-) => ADP(3-) + triphosphate(4-)  (cytosol)
   Genes: BDFIMMFB_01294

9. polyphosphate kinase
   ATP(4-) + phosphate => ADP(3-) + diphosphate(3-)  (cytosol)
   Genes: BDFIMMFB_01294

10. D-Carnitine-CoA Ligase
   ATP(4-) + coenzyme A(4-) + (S)-carnitine => ADP(3-) + (S)-carnitinyl-CoA(3-) + phosphate  (cytosol)
   Genes: BDFIMMFB_03926

11. Carnitine-CoA Ligase
   ATP(4-) + coenzyme A(4-) + (R)-carnitine => ADP(3-) + (R)-carnitinyl-CoA(3-) + phosphate  (cytosol)
   Genes: BDFIMMFB_03926

12. NADH dehydrogenase (demethylmenaquinone-8 & 0 protons)
   2-demethylmenaquinone-8 + hydron + NADH(2-) => 2-demethylmenaquinol-8 + NAD(1-)  (cytosol)
   Genes: BDFIMMFB_02861 or BDFIMMFB_02958 or BDFIMMFB_03917 or BDFIMMFB_04706

13. Trimethylamine N-oxide reductase (demethylmenaquinol 8)
   2-demethylmenaquinol-8 + hydron + trimethylamine N-oxide => 2-demethylmenaquinone-8 + H2O + trimethylammonium  (cytosol)
   Genes: BDFIMMFB_03049 and BDFIMMFB_03048 and BDFIMMFB_03050

14. glycerol-3-phosphate dehydrogenase (demethylmenaquinone-8), EC 1.1.99.5
   2-demethylmenaquinone-8 + sn-glycerol 3-phosphate(2-) => 2-demethylmenaquinol-8 + glycerone phosphate(2-)  (cytosol)
   Genes: BDFIMMFB_01520 and BDFIMMFB_01521 and BDFIMMFB_01522

15. Dimethyl sulfoxide reductase (Demethylmenaquinol 8)
   2-demethylmenaquinol-8 + dimethyl sulfoxide => 2-demethylmenaquinone-8 + dimethyl sulfide + H2O  (cytosol)
   Genes: BDFIMMFB_03049 and BDFIMMFB_03048 and BDFIMMFB_03050

16. NADPH Quinone Reductase (2-Demethylmenaquinone-8)
   2-demethylmenaquinone-8 + hydron + NADPH(4-) => 2-demethylmenaquinol-8 + NADP(3-)  (cytosol)
   Genes: BDFIMMFB_00715

17. Trimethylamine N-oxide reductase (demethylmenaquinol 8) (periplasm)
   2-demethylmenaquinol-8 [cytosol] + hydron [periplasm] + trimethylamine N-oxide [periplasm] => 2-demethylmenaquinone-8 [cytosol] + H2O [periplasm] + trimethylammonium [periplasm]
   Genes: (BDFIMMFB_02964 and BDFIMMFB_02965) or (BDFIMMFB_02033 and BDFIMMFB_02032)

18. Hydrogenase (Demethylmenaquinone-8: 2 protons) (periplasm), EC 1.18.99.1
   2-demethylmenaquinone-8 [cytosol] + dihydrogen [cytosol] + 2 hydron [cytosol] => 2-demethylmenaquinol-8 [cytosol] + 2 hydron [periplasm]
   Genes: (BDFIMMFB_02981 and BDFIMMFB_02980 and BDFIMMFB_02982) or (BDFIMMFB_00753 and BDFIMMFB_00750 and BDFIMMFB_00751 and BDFIMMFB_00752)

19. Dimethyl sulfoxide reductase (Demethylmenaquinol 8) (periplasm)
   2-demethylmenaquinol-8 [cytosol] + dimethyl sulfoxide [periplasm] => 2-demethylmenaquinone-8 [cytosol] + dimethyl sulfide [periplasm] + H2O [periplasm]
   Genes: BDFIMMFB_02033 and BDFIMMFB_02032

20. NADH dehydrogenase (demethylmenaquinone-8 & 3 protons) (periplasm), EC 1.6.5.3
   2-demethylmenaquinone-8 [cytosol] + 4 hydron [cytosol] + NADH(2-) [cytosol] => 2-demethylmenaquinol-8 [cytosol] + 3 hydron [periplasm] + NAD(1-) [cytosol]
   Genes: BDFIMMFB_01486 and BDFIMMFB_01488 and BDFIMMFB_01481 and BDFIMMFB_01483 and BDFIMMFB_01487 and BDFIMMFB_01477 and BDFIMMFB_01489 and BDFIMMFB_01478 and BDFIMMFB_01482 and BDFIMMFB_01484 and BDFIMMFB_01479 and BDFIMMFB_01485 and BDFIMMFB_01480

21. NAD(P) transhydrogenase (periplasm), EC 1.6.1.1
   2 hydron [periplasm] + NADH(2-) [cytosol] + NADP(3-) [cytosol] => 2 hydron [cytosol] + NAD(1-) [cytosol] + NADPH(4-) [cytosol]
   Genes: BDFIMMFB_02299 and BDFIMMFB_02298

22. NADH dehydrogenase (menaquinone-8 & 0 protons)
   hydron + menaquinone-8 + NADH(2-) => menaquinol-8 + NAD(1-)  (cytosol)
   Genes: BDFIMMFB_02861 or BDFIMMFB_04706 or BDFIMMFB_03917 or BDFIMMFB_02958

23. Dimethyl sulfoxide reductase (Menaquinol 8)
   dimethyl sulfoxide + menaquinol-8 => dimethyl sulfide + H2O + menaquinone-8  (cytosol)
   Genes: (BDFIMMFB_02312 and BDFIMMFB_02311 and BDFIMMFB_02313 and BDFIMMFB_02315) or (BDFIMMFB_03049 and BDFIMMFB_03048 and BDFIMMFB_03050)

24. glycerol-3-phosphate dehydrogenase (menaquinone-8)
   sn-glycerol 3-phosphate(2-) + menaquinone-8 => glycerone phosphate(2-) + menaquinol-8  (cytosol)
   Genes: BDFIMMFB_01520 and BDFIMMFB_01521 and BDFIMMFB_01522

25. Trimethylamine N-oxide reductase (menaquinol 8)
   hydron + menaquinol-8 + trimethylamine N-oxide => H2O + menaquinone-8 + trimethylammonium  (cytosol)
   Genes: (BDFIMMFB_03049 and BDFIMMFB_03048 and BDFIMMFB_03050) or (BDFIMMFB_02312 and BDFIMMFB_02311 and BDFIMMFB_02313 and BDFIMMFB_02315)

26. Hydrogenase (menaquinone8: 2 protons) (periplasm)
   dihydrogen [cytosol] + 2 hydron [cytosol] + menaquinone-8 [cytosol] => 2 hydron [periplasm] + menaquinol-8 [cytosol]
   Genes: (BDFIMMFB_02981 and BDFIMMFB_02980 and BDFIMMFB_02982) or (BDFIMMFB_00753 and BDFIMMFB_00750 and BDFIMMFB_00751 and BDFIMMFB_00752)

27. Trimethylamine N-oxide reductase (menaquinol 8) (periplasm)
   hydron [periplasm] + menaquinol-8 [cytosol] + trimethylamine N-oxide [periplasm] => H2O [periplasm] + menaquinone-8 [cytosol] + trimethylammonium [periplasm]
   Genes: (BDFIMMFB_02964 and BDFIMMFB_02965) or (BDFIMMFB_02033 and BDFIMMFB_02032)

28. L-Lactate dehydrogenase (menaquinone), EC 1.1.2.3
   (S)-lactate + menaquinone-8 => menaquinol-8 + pyruvate  (cytosol)
   Genes: (BDFIMMFB_03608 and BDFIMMFB_03606 and BDFIMMFB_03607) or BDFIMMFB_04842

29. Nitrate reductase (Menaquinol-8) (periplasm)
   2 hydron [cytosol] + menaquinol-8 [cytosol] + nitrate [cytosol] => H2O [cytosol] + 2 hydron [periplasm] + menaquinone-8 [cytosol] + nitrite [cytosol]
   Genes: (BDFIMMFB_02379 and BDFIMMFB_02378 and BDFIMMFB_02380 and BDFIMMFB_02381) or (BDFIMMFB_02670 and BDFIMMFB_02667 and BDFIMMFB_02668 and BDFIMMFB_02669)

30. NADPH Quinone Reductase (Menaquinone-8)
   hydron + menaquinone-8 + NADPH(4-) => menaquinol-8 + NADP(3-)  (cytosol)
   Genes: BDFIMMFB_00715

31. Dimethyl sulfoxide reductase (Menaquinol 8) (periplasm)
   dimethyl sulfoxide [periplasm] + menaquinol-8 [cytosol] => dimethyl sulfide [periplasm] + H2O [periplasm] + menaquinone-8 [cytosol]
   Genes: BDFIMMFB_02033 and BDFIMMFB_02032

32. NADH dehydrogenase (menaquinone-8 & 3 protons) (periplasm), EC 1.6.5.3
   4 hydron [cytosol] + menaquinone-8 [cytosol] + NADH(2-) [cytosol] => 3 hydron [periplasm] + menaquinol-8 [cytosol] + NAD(1-) [cytosol]
   Genes: BDFIMMFB_01486 and BDFIMMFB_01488 and BDFIMMFB_01481 and BDFIMMFB_01483 and BDFIMMFB_01487 and BDFIMMFB_01477 and BDFIMMFB_01489 and BDFIMMFB_01478 and BDFIMMFB_01482 and BDFIMMFB_01484 and BDFIMMFB_01479 and BDFIMMFB_01485 and BDFIMMFB_01480

33. cytochrome oxidase bd (menaquinol-8: 2 protons) (periplasm)
   2 hydron [cytosol] + menaquinol-8 [cytosol] + 0.5 dioxygen [cytosol] => H2O [cytosol] + 2 hydron [periplasm] + menaquinone-8 [cytosol]
   Genes: BDFIMMFB_02976 and BDFIMMFB_02975

34. Formate Dehydrogenase (menaquinone-8) (periplasm)
   formate [periplasm] + 2 hydron [cytosol] + menaquinone-8 [cytosol] => CO2 [periplasm] + hydron [periplasm] + menaquinol-8 [cytosol]
   Genes: (BDFIMMFB_02375 and BDFIMMFB_02372 and BDFIMMFB_02373) or (BDFIMMFB_04509 and BDFIMMFB_04507 and BDFIMMFB_04510)

35. quinol monooxygenase (menaquinol 8)
   menaquinol-8 + 2 dioxygen => 2 hydron + menaquinone-8 + 2 superoxide  (cytosol)
   Genes: BDFIMMFB_00714

36. Thioredoxin reductase (NADPH)
   Oxidized thioredoxin + hydron + NADPH(4-) => Reduced thioredoxin + NADP(3-)  (cytosol)
   Genes: (BDFIMMFB_03056 and BDFIMMFB_04643) or (BDFIMMFB_01215 and BDFIMMFB_03056)

37. nitrite Reductase (NADH), EC 1.7.1.15, 1.7.1.4
   5 hydron + 3 NADH(2-) + nitrite => 2 H2O + 3 NAD(1-) + ammonium  (cytosol)
   Genes: BDFIMMFB_05087 and BDFIMMFB_05088

38. NAD transhydrogenase, EC 1.6.1.1, 1.6.1.2, 1.6.1.3
   NAD(1-) + NADPH(4-) => NADH(2-) + NADP(3-)  (cytosol)
   Genes: BDFIMMFB_04442

39. NADH dehydrogenase (ubiquinone-8 )
   hydron + NADH(2-) + ubiquinone-8 => NAD(1-) + ubiquinol-8  (cytosol)
   Genes: BDFIMMFB_02861 or BDFIMMFB_03917 or BDFIMMFB_04706 or BDFIMMFB_02958

40. NADH dehydrogenase (ubiquinone-8 & 3 protons) (periplasm), EC 1.6.5.3
   4 hydron [cytosol] + NADH(2-) [cytosol] + ubiquinone-8 [cytosol] => 3 hydron [periplasm] + NAD(1-) [cytosol] + ubiquinol-8 [cytosol]
   Genes: BDFIMMFB_01486 and BDFIMMFB_01488 and BDFIMMFB_01481 and BDFIMMFB_01483 and BDFIMMFB_01487 and BDFIMMFB_01477 and BDFIMMFB_01489 and BDFIMMFB_01478 and BDFIMMFB_01482 and BDFIMMFB_01484 and BDFIMMFB_01479 and BDFIMMFB_01485 and BDFIMMFB_01480

41. cytochrome oxidase bd (ubiquinol-8: 2 protons) (periplasm)
   2 hydron [cytosol] + 0.5 dioxygen [cytosol] + ubiquinol-8 [cytosol] => H2O [cytosol] + 2 hydron [periplasm] + ubiquinone-8 [cytosol]
   Genes: (BDFIMMFB_02976 and BDFIMMFB_02975) or (BDFIMMFB_03210 and BDFIMMFB_03211 and BDFIMMFB_03209)

42. NADPH Quinone Reductase (Ubiquinone-8)
   hydron + NADPH(4-) + ubiquinone-8 => NADP(3-) + ubiquinol-8  (cytosol)
   Genes: BDFIMMFB_00715

43. Nitrate reductase (Ubiquinol-8) (periplasm)
   2 hydron [cytosol] + nitrate [cytosol] + ubiquinol-8 [cytosol] => H2O [cytosol] + 2 hydron [periplasm] + nitrite [cytosol] + ubiquinone-8 [cytosol]
   Genes: (BDFIMMFB_02379 and BDFIMMFB_02378 and BDFIMMFB_02380 and BDFIMMFB_02381) or (BDFIMMFB_02670 and BDFIMMFB_02667 and BDFIMMFB_02668 and BDFIMMFB_02669)

44. hydrogenase (ubiquinone-8: 2 protons) (periplasm)
   dihydrogen [cytosol] + 2 hydron [cytosol] + ubiquinone-8 [cytosol] => 2 hydron [periplasm] + ubiquinol-8 [cytosol]
   Genes: (BDFIMMFB_02981 and BDFIMMFB_02980 and BDFIMMFB_02982) or (BDFIMMFB_00753 and BDFIMMFB_00750 and BDFIMMFB_00751 and BDFIMMFB_00752) or (BDFIMMFB_01113 and BDFIMMFB_01112 and BDFIMMFB_01111 and BDFIMMFB_01115 and BDFIMMFB_01114 and BDFIMMFB_01116)

45. cytochrome oxidase bo3 (ubiquinol-8: 4 protons) (periplasm)
   4 hydron [cytosol] + 0.5 dioxygen [cytosol] + ubiquinol-8 [cytosol] => H2O [cytosol] + 4 hydron [periplasm] + ubiquinone-8 [cytosol]
   Genes: BDFIMMFB_03494 and BDFIMMFB_03495 and BDFIMMFB_03497 and BDFIMMFB_03496

46. formate dehydrogenase (quinone-8) (periplasm)
   formate [periplasm] + 2 hydron [cytosol] + ubiquinone-8 [cytosol] => CO2 [periplasm] + hydron [periplasm] + ubiquinol-8 [cytosol]
   Genes: (BDFIMMFB_04509 and BDFIMMFB_04507 and BDFIMMFB_04510) or (BDFIMMFB_02375 and BDFIMMFB_02372 and BDFIMMFB_02373)

47. pyruvate oxidase
   H2O + pyruvate + ubiquinone-8 => acetate + CO2 + ubiquinol-8  (cytosol)
   Genes: BDFIMMFB_03073

48. Glucose dehydrogenase (ubiquinone-8 as acceptor) (periplasm)
   D-glucopyranose [periplasm] + H2O [periplasm] + ubiquinone-8 [cytosol] => D-gluconate [periplasm] + hydron [periplasm] + ubiquinol-8 [cytosol]
   Genes: BDFIMMFB_03833 or BDFIMMFB_03107

49. L-Lactate dehydrogenase (ubiquinone), EC 1.1.2.3
   (S)-lactate + ubiquinone-8 => pyruvate + ubiquinol-8  (cytosol)
   Genes: (BDFIMMFB_03606 and BDFIMMFB_03608 and BDFIMMFB_03607) or BDFIMMFB_04842

50. D-lactate dehydrogenase
   (R)-lactate + ubiquinone-8 => pyruvate + ubiquinol-8  (cytosol)
   Genes: BDFIMMFB_01628

51. quinol monooxygenase (Ubiquinol-8)
   2 dioxygen + ubiquinol-8 => 2 hydron + 2 superoxide + ubiquinone-8  (cytosol)
   Genes: BDFIMMFB_00714

52. succinate dehydrogenase (irreversible)
   ubiquinone-8 + succinate(2-) => fumarate(2-) + ubiquinol-8  (cytosol)
   Genes: BDFIMMFB_03223 and BDFIMMFB_03222 and BDFIMMFB_03221 and BDFIMMFB_03220

Genes: BDFIMMFB_01520, BDFIMMFB_01521, BDFIMMFB_01522, BDFIMMFB_05034, BDFIMMFB_03073, BDFIMMFB_02861, BDFIMMFB_02958, BDFIMMFB_03917, BDFIMMFB_04706, BDFIMMFB_02312, BDFIMMFB_02311, BDFIMMFB_02313, BDFIMMFB_02315, BDFIMMFB_03049, BDFIMMFB_03048, BDFIMMFB_03050, BDFIMMFB_03925, BDFIMMFB_03927, BDFIMMFB_03056, BDFIMMFB_04643, BDFIMMFB_01215, BDFIMMFB_04442, BDFIMMFB_05087, BDFIMMFB_05088, BDFIMMFB_02379, BDFIMMFB_02378, BDFIMMFB_02380, BDFIMMFB_02381, BDFIMMFB_02670, BDFIMMFB_02667, BDFIMMFB_02668, BDFIMMFB_02669, BDFIMMFB_02299, BDFIMMFB_02298, BDFIMMFB_02964, BDFIMMFB_02965, BDFIMMFB_02033, BDFIMMFB_02032, BDFIMMFB_04680, BDFIMMFB_04688, BDFIMMFB_04686, BDFIMMFB_04684, BDFIMMFB_04685, BDFIMMFB_04687, BDFIMMFB_04681, BDFIMMFB_04683, BDFIMMFB_04682, BDFIMMFB_03833, BDFIMMFB_03107, BDFIMMFB_02981, BDFIMMFB_02980, BDFIMMFB_02982, BDFIMMFB_00753, BDFIMMFB_00750, BDFIMMFB_00751, BDFIMMFB_00752, BDFIMMFB_02976, BDFIMMFB_02975, BDFIMMFB_03210, BDFIMMFB_03211, BDFIMMFB_03209, BDFIMMFB_03608, BDFIMMFB_03606, BDFIMMFB_03607, BDFIMMFB_04842, BDFIMMFB_00715, BDFIMMFB_01294, BDFIMMFB_01628, BDFIMMFB_00714, BDFIMMFB_01113, BDFIMMFB_01112, BDFIMMFB_01111, BDFIMMFB_01115, BDFIMMFB_01114, BDFIMMFB_01116, BDFIMMFB_03494, BDFIMMFB_03495, BDFIMMFB_03497, BDFIMMFB_03496, BDFIMMFB_03223, BDFIMMFB_03222, BDFIMMFB_03221, BDFIMMFB_03220, BDFIMMFB_01486, BDFIMMFB_01488, BDFIMMFB_01481, BDFIMMFB_01483, BDFIMMFB_01487, BDFIMMFB_01477, BDFIMMFB_01489, BDFIMMFB_01478, BDFIMMFB_01482, BDFIMMFB_01484, BDFIMMFB_01479, BDFIMMFB_01485, BDFIMMFB_01480, BDFIMMFB_03926, BDFIMMFB_04509, BDFIMMFB_04507, BDFIMMFB_04510, BDFIMMFB_02375, BDFIMMFB_02372, BDFIMMFB_02373

Subsystem: Oxidative Phosphorylation